Porphyrin and chlorophyll metabolism in Campylobacter coli
Subsystem of 195.3313 (emmamglass/PATHGENN), a genome-scale metabolic model of Campylobacter coli. It holds 15 reactions and 16 genes.
The model file names no subsystems; reactions are grouped by the subsystem or pathway that their identifiers have in BiGG, VMH, KEGG or MetaCyc, so a group may be only a fragment of its pathway.
Gene identifiers with a prefix, such as ccc:G157_06140, appear to be sequence matches in KEGG and can belong to other species.

1. FCLT (rxn30378_c), EC 4.99.1.1
   Protoporphyrin + Fe2+ <-> Heme + 2 H+  (cytosol)
   Genes: ccc:G157_06140

2. Anaerobic Cobalt Chelatase (rxn37661_c), EC 4.99.1.3
   Co2+ + Sirohydrochlorin <-> Cobalt-precorrin 2 + 2 H+  (cytosol)
   Genes: kal:KALB_1452

3. Ferroxidase, Iron Ii:Oxygen Oxidoreductase (rxn31826_c), EC 1.16.3.1
   O2 + 4 H+ + 4 Fe2+ <-> 4 fe3 + 2 H2O  (cytosol)
   Genes: saci:Sinac_7157 or msd:MYSTI_00116

4. RXN-10642 (rxn35415_c), EC 4.1.1.37
   UroporphyrinogenI + 4 H+ -> CoproporphyrinogenI + 4 CO2  (cytosol)
   Genes: ccoo:ATE51_01098

5. Magnesium-protoporphyrin IX chelatase (rxn38539_c), EC 6.6.1.1
   Mg + H2O + ATP + Protoporphyrin <-> Mg-protoporphyrin IX + ADP + Phosphate + 3 H+  (cytosol)
   Genes: abri:DFR85_08545

6. S-Adenosyl-L-Methionine:Cobalt-Precorrin-5B (C1)-Methyltransferase (rxn07587_c), EC 2.1.1.195
   Cobalt-precorrin 5B + S-Adenosyl-L-methionine <-> Cobalt-precorrin 6 + S-Adenosyl-homocysteine + H+  (cytosol)
   Genes: pth:PTH_0951 or fpr:FP2_02770

7. (S)-4-Amino-5-oxopentanoate 4,5-aminomutase (rxn38136_c), EC 5.4.3.8
   L-Glutamate1-semialdehyde <-> 5-Aminolevulinate  (cytosol)
   Genes: ccf:YSQ_05145

8. 5-Aminolevulinate hydro-lyase(adding 5-aminolevulinate and (rxn28081_c), EC 4.2.1.24
   2 5-Aminolevulinate -> Porphobilinogen + 2 H2O + H+  (cytosol)
   Genes: ccoi:YSU_04100

9. (4-[2-carboxyethyl]-3-[carboxymethyl]pyrrol-2-yl)methyltransferase (hydrolysing) (rxn30743_c), EC 2.5.1.61, 4.3.1.8
   H2O + 4 Porphobilinogen -> 4 NH3 + Hydroxymethylbilane  (cytosol)
   Genes: ccq:N149_0534

10. Hydroxymethylbilane hydro-lyase(cyclizing) (rxn31104_c), EC 4.2.1.75
   Hydroxymethylbilane <-> UroporphyrinogenIII + H2O  (cytosol)
   Genes: ccq:N149_1021

11. Uroporphyrinogen Iii Decarboxylase (rxn27432_c), EC 4.1.1.37
   4 H+ + UroporphyrinogenIII -> 4 CO2 + CoproporphyrinogenIII  (cytosol)
   Genes: ccoo:ATE51_01098

12. Coproporphyrinogen-Iii:S-Adenosyl-L-Methionine Oxidoreductase(Decarboxylating) (rxn32318_c), EC 1.3.98.3, 1.3.99.22
   CoproporphyrinogenIII + 2 S-Adenosyl-L-methionine <-> ProtoporphyrinogenIX + 2 5'-Deoxyadenosine + 2 CO2 + 2 L-Methionine  (cytosol)
   Genes: ccoi:YSU_04115 or ccf:YSQ_02505 or ccoh:SAMEA4530647_0698

13. ATP:cobinamide Cobeta-adenosyltransferase (rxn05029_c), EC 2.5.1.17
   Cobinamide + ATP <-> Triphosphate + Adenosyl cobinamide  (cytosol)
   Genes: tto:Thethe_02117

14. ATP:cob(I)yrinic acid-a,c-diamide Cobeta-adenosyltransferase (rxn03535_c), EC 2.5.1.17
   Cob(I)yrinate diamide + ATP <-> Adenosyl cobyrinate diamide + Triphosphate  (cytosol)
   Genes: tto:Thethe_02117

15. Atp:Cob(I)Alamin Co-Beta-Adenosyltransferase (rxn08194_c), EC 2.5.1.17
   Cbl + ATP <-> Calomide + Triphosphate  (cytosol)
   Genes: tto:Thethe_02117

Genes: ccq:N149_1021, ccc:G157_06140, ccoi:YSU_04115, ccf:YSQ_02505, ccoh:SAMEA4530647_0698, kal:KALB_1452, saci:Sinac_7157, msd:MYSTI_00116, ccoi:YSU_04100, ccoo:ATE51_01098, abri:DFR85_08545, pth:PTH_0951, fpr:FP2_02770, ccf:YSQ_05145, tto:Thethe_02117, ccq:N149_0534